pyrimidine deoxyribonucleotide phosphorylation in an organism or community that the file does not name
Subsystem of 376_genome (pavan-kumar-s/community_modelling), a genome-scale metabolic model of an organism or community that the file does not name. It holds 15 reactions and 2 genes.

- ATP + 2'-Deoxy-5-hydroxymethylcytidine-5'-diphosphate <=> ADP + 2'-Deoxy-5-hydroxymethylcytidine-5'-triphosphate in the cytosol. ATP:2'-deoxy-5-hydroxymethylcytidine-5'-diphosphate phosphotransferase (EC 2.7.4.6), encoded by NODE_10_151721_151263.
- ATP + UDP <=> ADP + UTP in the cytosol. ATP:UDP phosphotransferase (EC 2.7.4.6), encoded by NODE_10_151721_151263.
- ATP + GDP <=> ADP + GTP in the cytosol. ATP:GDP phosphotransferase (EC 2.7.4.6), encoded by NODE_10_151721_151263.
- ATP + NDP <=> ADP + NTP in the cytosol. ATP:nucleoside-diphosphate phosphotransferase (EC 2.7.4.6), encoded by NODE_10_151721_151263.
- ATP + CDP <=> ADP + CTP in the cytosol. ATP:CDP phosphotransferase (EC 2.7.4.6), encoded by NODE_10_151721_151263.
- ATP + IDP <=> ADP + ITP in the cytosol. ATP:IDP phosphotransferase (EC 2.7.4.6), encoded by NODE_10_151721_151263.
- ATP + dADP <=> ADP + dATP in the cytosol. ATP:dADP phosphotransferase (EC 2.7.4.6), encoded by NODE_10_151721_151263.
- ATP + dGDP <=> ADP + dGTP in the cytosol. ATP:dGDP phosphotransferase (EC 2.7.4.6), encoded by NODE_10_151721_151263.
- H+ + ATP + dTMP <=> ADP + dTDP in the cytosol. ATP:dTMP phosphotransferase (EC 2.7.4.12, 2.7.4.13, 2.7.4.9), no gene assigned.
- ATP + dTDP <=> ADP + TTP in the cytosol. ATP:dTDP phosphotransferase (EC 2.7.4.6), encoded by NODE_10_151721_151263.
- H+ + ATP + dUMP <=> ADP + dUDP in the cytosol. ATP:dUMP phosphotransferase (EC 2.7.4.12, 2.7.4.13, 2.7.4.9), no gene assigned.
- ATP + dUDP <=> ADP + dUTP in the cytosol. ATP:dUDP phosphotransferase (EC 2.7.4.6), encoded by NODE_10_151721_151263.
- ATP + dCDP <=> ADP + dCTP in the cytosol. ATP:dCDP phosphotransferase (EC 2.7.4.6), encoded by NODE_10_151721_151263.
- ATP + dIDP <=> ADP + dITP in the cytosol. ATP:dIDP phosphotransferase (EC 2.7.4.6), encoded by NODE_10_151721_151263.
- ATP + Deoxynucleoside phosphate <=> ADP + Deoxynucleoside diphosphate in the cytosol. ATP:deoxynucleoside-phosphate phosphotransferase (EC 2.7.4.25, 2.7.4.14, 2.7.4.13), encoded by NODE_7_174660_175331.

Genes: NODE_10_151721_151263, NODE_7_174660_175331